Chlorocyclohexane and chlorobenzene degradation in Caulobacter crescentus (strain ATCC 19089 / CB15)
Subsystem of Path2Models BMID000000141342, a genome-scale metabolic model of Caulobacter crescentus (strain ATCC 19089 / CB15). It holds 14 reactions and 12 genes.
The model assigns no subsystems; reactions are grouped by the KEGG pathway of their KEGG reaction, so a group may be only a fragment of its pathway. Arrows are two-way because the pipeline did not curate directions.

reaction | equation | compartment | EC | gene rule | PMID
MNXR60298_i: 4-carboxymethylenebut-2-en-4-olide lactonohydrolase | H2O + trans-dienelactone <=> H(+) + maleylacetate | intracellular | 3.1.1.45 | CC_2358 or CC_3758 | -
MNXR10798_i: 4-Carboxymethylenebut-2-en-4-olide lactonohydrolase | H2O + 4-carboxylatomethylenebut-2-en-4-olide <=> H(+) + maleylacetate | intracellular | 3.1.1.45 | CC_2358 or CC_3758 or MetaCyc_CC2358_MONOMER or MetaCyc_CC0882_MONOMER or MetaCyc_CC0478_MONOMER or MetaCyc_CC0477_MONOMER or MetaCyc_CC0038_MONOMER or MetaCyc_CC3758_MONOMER | -
MNXR12857_i: 1,3,4,6-tetrachloro-1,4-cyclohexadiene chlorohydrolase | H2O + (3R,6R)-1,3,4,6-tetrachlorocyclohexa-1,4-diene <=> H(+) + 2,4,5-trichlorocyclohexa-2,5-dien-1-ol + Cl(-) | intracellular | 3.8.1.5 | CC_1175 | -
MNXR16047_i: R05370 | H2O + 2,4,5-trichlorocyclohexa-2,5-dien-1-ol <=> H(+) + Cl(-) + 2,5-dichloro-2,5-cyclohexadiene-1,4-diol | intracellular | 3.8.1.5 | CC_1175 | -
MNXR15978_i: 2,5-dichloro-2,5-cyclohexadiene-1,4-diol:NAD+ oxidoreductase | H(+) + NADH(2-) + 2,5-dichloro-p-quinol <=> 2,5-dichloro-2,5-cyclohexadiene-1,4-diol + NAD(+) | intracellular | 1.1.1.-, 1.3.1.- | MetaCyc_CC0246_MONOMER or MetaCyc_CC0094_MONOMER | -
MNXR7517_i: benzene,NADH:oxygene 1,2-oxidoreductase | H(+) + NADH(2-) + benzene + dioxygen <=> cis-1,2-dihydrobenzene-1,2-diol + NAD(+) | intracellular | 1.14.12.3 | CC_3525 | -
MNXR16113_i: R05446 | H2O + Cl(-) + 5-chlorohydroxyquinol + 2 NAD(+) <=> H(+) + 2 NADH(2-) + 2,5-dichloro-p-quinol + dioxygen | intracellular | 1.14.13.- | CC_3525 | -
MNXR12293_i: beta-hexachlorocyclohexane halidohydrolase | H2O + beta-hexachlorocyclohexane <=> H(+) + Cl(-) + beta-2,3,4,5,6-Pentachlorocyclohexanol | intracellular | 3.8.1.5 | CC_1175 | -
MNXR12865_i: beta-2,3,4,5,6-Pentachlorocyclohexanol halidohydrolase | H2O + beta-2,3,4,5,6-Pentachlorocyclohexanol <=> H(+) + Cl(-) + beta-2,3,5,6-Tetrachloro-1,4-cyclohexanediol | intracellular | 3.8.1.5 | CC_1175 | -
MNXR9912_i: Chloroacetic acid halidohydrolase | H(+) + glycolate + Cl(-) <=> chloroacetate + H2O | intracellular | 3.8.1.10, 3.8.1.2, 3.8.1.3, 3.8.1.9 | - | -
MNXR60296_i: 4-carboxymethylenebut-2-en-4-olide lactonohydrolase | H2O + 2,5-dichloro-trans-dienelactone <=> H(+) + 2,5-dichloro-4-oxohex-2-enedioate(2-) | intracellular | 3.1.1.45 | CC_2358 or CC_3758 | -
MNXR16163_i: R05511 | H2O + cis-2-chloro-4-carboxylatomethylenebut-2-en-1,4-olide <=> H(+) + 2-chloromaleylacetate | intracellular | 3.1.1.45 | CC_2358 or CC_3758 | -
MNXR41907_i: Protoanemonin lactonohydrolase | H2O + protoanemonin <=> H(+) + cis-Acetylacrylate | intracellular | 3.1.1.45 | CC_2358 or CC_3758 | -
MNXR61046_i: 2,3,5-trichlorodienelactone lactonohydrolase | H2O + 2,3,5-Trichlorodienelactone <=> H(+) + 2,3,5-trichloromaleylacetic acid | intracellular | 3.1.1.45 | CC_2358 or CC_3758 | -